AGORA2 Leuconostoc mesenteroides subsp mesenteroides J18: Beta-alanine metabolism
Organism: Leuconostoc mesenteroides subsp mesenteroides J18
5 reactions and 10 genes.
Reactions are grouped by the subsystem they have in other AGORA2 strains.

1. Aminobutyraldehyde Dehydrogenase (ABUTD), EC 1.2.1.-, 1.2.1.19, 1.2.1.3
   4-Aminobutanal + H2O + NAD+ => 4-Aminobutanoate + 2 H+ + NADH  (cytoplasm)
   Genes: MI1_RS08665 or WP_011680483.1

2. beta-Alanyl-CoA cmmonia-lyase (BACOAAL)
   beta-Alanyl-CoA <=> H+ + Ammonium + acryloyl-CoA(4-)  (cytoplasm)
   Genes: WP_014324959.1 or MI1_RS06595

3. beta-Alanyl-N(pai)-methyl-L-histidine hydrolase (BAMHH)
   Anserine + H2O <=> 3-Methylhistidine + beta-alanine  (cytoplasm)
   Genes: MI1_RS02625 or MI1_RS08410

4. N-(D-1-carboxyethyl)-beta-alanine:NAD+ oxidoreductase(beta-alanine-forming) (CEBALAOR)
   beta-Alanopine + H2O + NAD+ <=> beta-alanine + H+ + NADH + Pyruvate  (cytoplasm)
   Genes: MI1_RS03655 or WP_014324528.1

5. N-Acetyl-beta-alanine amidohydrolase (NABALAAH)
   H2O + N-Acetyl-beta-alanine <=> Acetate + beta-alanine  (cytoplasm)
   Genes: WP_014324314.1 or MI1_RS02040

Genes: MI1_RS08665, WP_011680483.1, WP_014324959.1, MI1_RS06595, MI1_RS02625, MI1_RS08410, MI1_RS03655, WP_014324528.1, WP_014324314.1, MI1_RS02040